Cardiolipin Biosynthesis CL(i-14:0/i-14:0/a-17:0/i-16:0) (SMP0062356, PW063308)

Organism: Homo sapiens
Category: Disease

Description:
Cardiolipin (CL) is an important component of the inner mitochondrial membrane where it constitutes about 20% of the total lipid composition. It is essential for the optimal function of numerous enzymes that are involved in mitochondrial energy metabolism. (Wikipedia) Cardiolipin biosynthesis occurs mainly in the mitochondria, but there also exists an alternative synthesis route for CDP-diacylglycerol that takes place in the endoplasmic reticulum. This second route may supplement this pathway. All membrane-localized enzymes are coloured dark green in the image. First, dihydroxyacetone phosphate (or glycerone phosphate) from glycolysis is used by the cytosolic enzyme glycerol-3-phosphate dehydrogenase [NAD(+)] to synthesize sn-glycerol 3-phosphate. Second, the mitochondrial outer membrane enzyme glycerol-3-phosphate acyltransferase esterifies an acyl-group to the sn-1 position of sn-glycerol 3-phosphate to form 1-acyl-sn-glycerol 3-phosphate (lysophosphatidic acid or LPA). Third, the enzyme 1-acyl-sn-glycerol-3-phosphate acyltransferase converts LPA into phosphatidic acid (PA or 1,2-diacyl-sn-glycerol 3-phosphate) by esterifying an acyl-group to the sn-2 position of the glycerol backbone. PA is then transferred to the inner mitochondrial membrane to continue cardiolipin synthesis. Fourth, magnesium-dependent phosphatidate cytidylyltransferase catalyzes the conversion of PA into CDP-diacylglycerol. Fifth, CDP-diacylglycerol--glycerol-3-phosphate 3-phosphatidyltransferase synthesizes phosphatidylglycerophosphate (PGP). Sixth, phosphatidylglycerophosphatase and protein-tyrosine phosphatase dephosphorylates PGP to form phosphatidylglycerol (PG). Last, cardiolipin synthase catalyzes the synthesis of cardiolipin by transferring a phosphatidyl group from a second CDP-diacylglycerol to PG. It requires a divalent metal cation cofactor. Newly synthesized cardiolipins undergo remodeling, a process carried out by the enzyme tafazzin. A mutated tafazzin gene disrupts this post-synthetic remodeling and causes Barth syndrome (BTHS), an X-linked human disease (PMID: 16973164). BTHS patients seem to lack acyl specificity and consequently, many potential cardiolipin species can exist (PMID: 16226238).

Proteins:
Phosphatidate cytidylyltransferase 2 (CDS2, O95674); Cardiolipin synthase (CRLS1, Q9UJA2); CDP-diacylglycerol--glycerol-3-phosphate 3-phosphatidyltransferase, mitochondrial (PGS1, Q32NB8); Glycerol-3-phosphate acyltransferase 1, mitochondrial (GPAM, Q9HCL2); Glycerol-3-phosphate dehydrogenase [NAD(+)], cytoplasmic (GPD1, P21695); Phosphatidylglycerophosphatase and protein-tyrosine phosphatase 1 (PTPMT1, Q8WUK0); 1-acyl-sn-glycerol-3-phosphate acyltransferase epsilon (AGPAT5, Q9NUQ2)

Metabolites:
CDP-DG(a-17:0/i-16:0); CDP-DG(i-14:0/i-14:0); CL(i-14:0/i-14:0/a-17:0/i-16:0); Coenzyme A; Cytidine monophosphate; Cytidine triphosphate; Dihydroxyacetone phosphate; Glycerol 3-phosphate; Hydrogen Ion; Isotetradecanoyl-CoA; LPA(i-14:0/0:0); NAD; NADH; PA(i-14:0/i-14:0); PG(i-14:0/i-14:0); PGP(i-14:0/i-14:0); Phosphate; Pyrophosphate; Water

Reactions:
1. NADH + Dihydroxyacetone phosphate + Hydrogen Ion => NAD + Glycerol 3-phosphate; catalyst: Glycerol-3-phosphate dehydrogenase [NAD(+)], cytoplasmic (GPD1)
2. Isotetradecanoyl-CoA + Glycerol 3-phosphate => Coenzyme A + LPA(i-14:0/0:0); catalyst: Glycerol-3-phosphate acyltransferase 1, mitochondrial (GPAM)
3. LPA(i-14:0/0:0) + Isotetradecanoyl-CoA => Coenzyme A + PA(i-14:0/i-14:0); catalyst: 1-acyl-sn-glycerol-3-phosphate acyltransferase epsilon (AGPAT5)
4. PA(i-14:0/i-14:0) + Cytidine triphosphate => CDP-DG(i-14:0/i-14:0) + Pyrophosphate; catalyst: Phosphatidate cytidylyltransferase 2 (CDS2); EC 2.7.7.41
5. CDP-DG(i-14:0/i-14:0) + Glycerol 3-phosphate => Cytidine monophosphate + PGP(i-14:0/i-14:0); catalyst: CDP-diacylglycerol--glycerol-3-phosphate 3-phosphatidyltransferase, mitochondrial (PGS1); EC 2.7.8.5
6. PGP(i-14:0/i-14:0) + Water => PG(i-14:0/i-14:0) + Phosphate; catalyst: Phosphatidylglycerophosphatase and protein-tyrosine phosphatase 1 (PTPMT1)
7. PG(i-14:0/i-14:0) + CDP-DG(a-17:0/i-16:0) => Cytidine monophosphate + CL(i-14:0/i-14:0/a-17:0/i-16:0); catalyst: Cardiolipin synthase (CRLS1)

Linked pathways:
Glycolysis via Dihydroxyacetone phosphate

References:
PMID 16678169, PMID 21173190, PMID 22409430, PMID 18238778, PMID 16460752, PMID 24549054, PMID 7772607, PMID 14702039, PMID 17974005